Model Exported from COBRA Toolbox (emilpaulitz/PCM): Cysteine and methionine metabolism
Organism: an organism or community that the file does not name
48 reactions and 16 genes.

1. ATP:L-aspartate 4-phosphotransferase (R00480_EXP_1), EC 2.7.2.4
   Adenosine 5-triphosphate + Aspartate + 69.2518 prot_G00149 => Adenosine 5-diphosphate + Aspartyl-4-phosphate  (chloroplast)
   Genes: ATAre_2_1G37740

2. L-Aspartate-4-semialdehyde:NADP+ oxidoreductase (phosphorylating) (reversible) (R02291_REV), EC 1.2.1.11
   Nicotinamide adenine dinucleotide phosphate - reduced + H+, proton + Aspartyl-4-phosphate + 0.448082 prot_standard => Nicotinamide adenine dinucleotide phosphate + Orthophosphate + Aspartate 4-semialdehyde  (chloroplast)

3. L-Homoserine:NAD+ oxidoreductase (reversible) (R01773_REV_EXP_1), EC 1.1.1.3
   Nicotinamide adenine dinucleotide - reduced + H+, proton + Aspartate 4-semialdehyde + 0.156011 prot_G00149 => Homoserine + Nicotinamide adenine dinucleotide  (chloroplast)
   Genes: ATAre_2_1G37740

4. H-Ser kinase (HSerK_h), EC 2.7.1.39
   Adenosine 5-triphosphate + Homoserine + 0.216857 prot_G00438 => Adenosine 5-diphosphate + H+, proton + O-Phosphohomoserine  (chloroplast)
   Genes: ATAre_2_2G17340

5. L-Cysteine:2-oxoglutarate aminotransferase (R00895_EXP_1), EC 2.6.1.1
   alpha-Ketoglutarate, 2-Oxoglutarate + H+, proton + Cysteine + 0.0205439 prot_G00563 => Glutamate + Mercaptopyruvate  (chloroplast)
   Genes: ATAre_2_2G21970

6. L-Cysteine:2-oxoglutarate aminotransferase (reversible) (R00895_REV_EXP_1), EC 2.6.1.1
   Glutamate + Mercaptopyruvate + 0.0205439 prot_G00563 => alpha-Ketoglutarate, 2-Oxoglutarate + H+, proton + Cysteine  (chloroplast)
   Genes: ATAre_2_2G21970

7. L-Cysteine:2-oxoglutarate aminotransferase (R00895_EXP_2), EC 2.6.1.1
   alpha-Ketoglutarate, 2-Oxoglutarate + H+, proton + Cysteine + 0.0206248 prot_G00953 => Glutamate + Mercaptopyruvate  (chloroplast)
   Genes: ATAre_2_4G38760

8. L-Cysteine:2-oxoglutarate aminotransferase (reversible) (R00895_REV_EXP_2), EC 2.6.1.1
   Glutamate + Mercaptopyruvate + 0.0206248 prot_G00953 => alpha-Ketoglutarate, 2-Oxoglutarate + H+, proton + Cysteine  (chloroplast)
   Genes: ATAre_2_4G38760

9. 3-Phosphoserine:2-oxoglutarate aminotransferase (R04173_EXP_1), EC 2.6.1.52
   alpha-Ketoglutarate, 2-Oxoglutarate + O-Phosphoserine + 0.746266 prot_G00492 => Glutamate + 3-Phosphohydroxypyruvate  (chloroplast)
   Genes: ATAre_2_2G17660

10. 3-Phosphoserine:2-oxoglutarate aminotransferase (reversible) (R04173_REV_EXP_1), EC 2.6.1.52
   Glutamate + 3-Phosphohydroxypyruvate + 0.746266 prot_G00492 => alpha-Ketoglutarate, 2-Oxoglutarate + O-Phosphoserine  (chloroplast)
   Genes: ATAre_2_2G17660

11. 3-Phosphoserine:2-oxoglutarate aminotransferase (R04173_EXP_2), EC 2.6.1.52
   alpha-Ketoglutarate, 2-Oxoglutarate + O-Phosphoserine + 0.757722 prot_G01031 => Glutamate + 3-Phosphohydroxypyruvate  (chloroplast)
   Genes: ATAre_2_4G42520

12. 3-Phosphoserine:2-oxoglutarate aminotransferase (reversible) (R04173_REV_EXP_2), EC 2.6.1.52
   Glutamate + 3-Phosphohydroxypyruvate + 0.757722 prot_G01031 => alpha-Ketoglutarate, 2-Oxoglutarate + O-Phosphoserine  (chloroplast)
   Genes: ATAre_2_4G42520

13. O-phospho-L-serine:hydrogen-sulfide 2-amino-2-carboxyethyltransferase (R07274), EC 2.5.1.47
   H+, proton + O-Phosphoserine + Hydrosulfide + 0.0581953 prot_G00501 => Orthophosphate + Cysteine  (chloroplast)
   Genes: ATAre_2_2G42570

14. CTH synthase (CTHS_h), EC 2.5.1.48
   Cysteine + O-Phosphohomoserine + 0.114183 prot_G00883 => Orthophosphate + Cystathionine  (chloroplast)
   Genes: ATAre_2_3G10150

15. L-serine hydro-lyase (adding homocysteine; L-cystathionine-forming) (reversible) (R01290_REV), EC 4.2.1.22
   H2O, water + Cystathionine + 0.448082 prot_standard => Homocysteine + Serine  (chloroplast)
   Note: Evidence and GPR from Uniprot or BRENDA

16. L-serine hydro-lyase (adding homocysteine; L-cystathionine-forming) (R01290), EC 4.2.1.22
   Homocysteine + Serine + 0.448082 prot_standard => H2O, water + Cystathionine  (chloroplast)
   Note: Evidence and GPR from Uniprot or BRENDA

17. ATP:L-methionine S-adenosyltransferase (R00177), EC 2.5.1.6
   H2O, water + Adenosine 5-triphosphate + L-Methionine + 0.448082 prot_standard => Orthophosphate + Diphosphate, Pyrophosphate + S-Adenosylmethionine  (chloroplast)
   Note: Evidence and GPR from Uniprot or BRENDA

18. S-adenosyl-L-homocysteine hydrolase (R00192), EC 3.13.2.1
   H2O, water + Adenosylhomocysteine + 0.448082 prot_standard => Adenosine + Homocysteine  (chloroplast)
   Note: Evidence and GPR from Uniprot or BRENDA

19. 5-Methyltetrahydropteroyltri-L-glutamate:L-homocysteine S-methyltransferase (R04405), EC 2.1.1.14
   5-Methyltetrahydropteroyltri-L-glutamate + Homocysteine + 35.1426 prot_G01536 => L-Methionine + Tetrahydropteroyltri-L-glutamate  (chloroplast)
   Genes: ATAre_2_5G28340

20. O-succinyl-L-homoserine succinate-lyase (deaminating; 2-oxobutanoate-forming) (R00999), EC 2.5.1.48
   H2O, water + O-Succinyl-L-homoserine + 0.448082 prot_standard => Succinate + 2-Oxobutanoate + Ammonia  (chloroplast)
   Note: Imported from aragem model, gpr from Uniprot

21. O-succinyl-L-homoserine succinate-lyase (adding cysteine) (reversible) (R03260_REV), EC 2.5.1.48
   Succinate + Cystathionine + 0.448082 prot_standard => Cysteine + O-Succinyl-L-homoserine  (chloroplast)
   Note: Imported from aragem model, gpr from Uniprot

22. cysteine racemase (R00903), EC 5.1.1.10
   Cysteine + 0.448082 prot_standard => D-Cysteine  (chloroplast)
   Note: Evidence and GPR from Uniprot or BRENDA

23. D-cysteine sulfide-lyase (deaminating; pyruvate-forming) (R01874), EC 4.4.1.15
   H2O, water + D-Cysteine + 0.448082 prot_standard => Pyruvate + H+, proton + Hydrosulfide + Ammonia  (chloroplast)
   Note: Imported from aragem model, gpr from Uniprot

24. O4-succinyl-L-homoserine:hydrogen sulfide S-(3-amino-3-carboxypropyl)transferase; (R01288), EC 2.5.1.48
   H+, proton + O-Succinyl-L-homoserine + Hydrosulfide + 0.448082 prot_standard => Succinate + Homocysteine  (chloroplast)
   Note: Imported from aragem model, gpr from Uniprot

25. 3-Phospho-D-glycerate:NAD+ 2-oxidoreductase (reversible) (R01513_REV_EXP_1), EC 1.1.1.95
   Nicotinamide adenine dinucleotide - reduced + H+, proton + 3-Phosphohydroxypyruvate + 0.00622726 prot_G00205 => 3-Phosphoglycerate + Nicotinamide adenine dinucleotide  (chloroplast)
   Genes: ATAre_2_1G26330

26. 3-Phospho-D-glycerate:NAD+ 2-oxidoreductase (R01513_EXP_1), EC 1.1.1.95
   3-Phosphoglycerate + Nicotinamide adenine dinucleotide + 0.103971 prot_G00205 => Nicotinamide adenine dinucleotide - reduced + H+, proton + 3-Phosphohydroxypyruvate  (chloroplast)
   Genes: ATAre_2_1G26330

27. 3-Phospho-D-glycerate:NAD+ 2-oxidoreductase (reversible) (R01513_REV_EXP_2), EC 1.1.1.95
   Nicotinamide adenine dinucleotide - reduced + H+, proton + 3-Phosphohydroxypyruvate + 0.00581177 prot_G00735 => 3-Phosphoglycerate + Nicotinamide adenine dinucleotide  (chloroplast)
   Genes: ATAre_2_3G28570

28. 3-Phospho-D-glycerate:NAD+ 2-oxidoreductase (R01513_EXP_2), EC 1.1.1.95
   3-Phosphoglycerate + Nicotinamide adenine dinucleotide + 0.0970338 prot_G00735 => Nicotinamide adenine dinucleotide - reduced + H+, proton + 3-Phosphohydroxypyruvate  (chloroplast)
   Genes: ATAre_2_3G28570

29. 3-Phospho-D-glycerate:NAD+ 2-oxidoreductase (reversible) (R01513_REV_EXP_3), EC 1.1.1.95
   Nicotinamide adenine dinucleotide - reduced + H+, proton + 3-Phosphohydroxypyruvate + 0.00591697 prot_G01132 => 3-Phosphoglycerate + Nicotinamide adenine dinucleotide  (chloroplast)
   Genes: ATAre_2_4G41120

30. 3-Phospho-D-glycerate:NAD+ 2-oxidoreductase (R01513_EXP_3), EC 1.1.1.95
   3-Phosphoglycerate + Nicotinamide adenine dinucleotide + 0.0987901 prot_G01132 => Nicotinamide adenine dinucleotide - reduced + H+, proton + 3-Phosphohydroxypyruvate  (chloroplast)
   Genes: ATAre_2_4G41120

31. L-Homoserine:NAD+ oxidoreductase (reversible) (R01773_REV_EXP_2), EC 1.1.1.3
   Nicotinamide adenine dinucleotide - reduced + H+, proton + Aspartate 4-semialdehyde + 0.157261 prot_G01194 => Homoserine + Nicotinamide adenine dinucleotide  (chloroplast)
   Genes: ATAre_2_4G27040

32. L-Homoserine:NAD+ oxidoreductase (R01773_EXP_1), EC 1.1.1.3
   Homoserine + Nicotinamide adenine dinucleotide + 0.156011 prot_G00149 => Nicotinamide adenine dinucleotide - reduced + H+, proton + Aspartate 4-semialdehyde  (chloroplast)
   Genes: ATAre_2_1G37740

33. L-homoserine:NADP+ oxidoreductase (reversible) (R01775_REV_EXP_1), EC 1.1.1.3
   Nicotinamide adenine dinucleotide phosphate - reduced + H+, proton + Aspartate 4-semialdehyde + 0.156011 prot_G00149 => Nicotinamide adenine dinucleotide phosphate + Homoserine  (chloroplast)
   Genes: ATAre_2_1G37740

34. L-Homoserine:NAD+ oxidoreductase (R01773_EXP_2), EC 1.1.1.3
   Homoserine + Nicotinamide adenine dinucleotide + 0.157261 prot_G01194 => Nicotinamide adenine dinucleotide - reduced + H+, proton + Aspartate 4-semialdehyde  (chloroplast)
   Genes: ATAre_2_4G27040

35. L-homoserine:NADP+ oxidoreductase (reversible) (R01775_REV_EXP_2), EC 1.1.1.3
   Nicotinamide adenine dinucleotide phosphate - reduced + H+, proton + Aspartate 4-semialdehyde + 0.157261 prot_G01194 => Nicotinamide adenine dinucleotide phosphate + Homoserine  (chloroplast)
   Genes: ATAre_2_4G27040

36. L-homoserine:NADP+ oxidoreductase (R01775_EXP_1), EC 1.1.1.3
   Nicotinamide adenine dinucleotide phosphate + Homoserine + 0.156011 prot_G00149 => Nicotinamide adenine dinucleotide phosphate - reduced + H+, proton + Aspartate 4-semialdehyde  (chloroplast)
   Genes: ATAre_2_1G37740

37. succinyl-CoA:L-homoserine O-succinyltransferase (R01777), EC 2.3.1.46
   H+, proton + Succinyl-CoA + Homoserine + 0.448082 prot_standard => O-Succinyl-L-homoserine + Coenzyme A  (chloroplast)

38. succinyl-CoA:L-homoserine O-succinyltransferase (reversible) (R01777_REV), EC 2.3.1.46
   O-Succinyl-L-homoserine + Coenzyme A + 0.448082 prot_standard => H+, proton + Succinyl-CoA + Homoserine  (chloroplast)

39. L-homoserine:NADP+ oxidoreductase (R01775_EXP_2), EC 1.1.1.3
   Nicotinamide adenine dinucleotide phosphate + Homoserine + 0.157261 prot_G01194 => Nicotinamide adenine dinucleotide phosphate - reduced + H+, proton + Aspartate 4-semialdehyde  (chloroplast)
   Genes: ATAre_2_4G27040

40. L-Aspartate-4-semialdehyde:NADP+ oxidoreductase (phosphorylating) (R02291), EC 1.2.1.11
   Nicotinamide adenine dinucleotide phosphate + Orthophosphate + Aspartate 4-semialdehyde + 0.448082 prot_standard => Nicotinamide adenine dinucleotide phosphate - reduced + H+, proton + Aspartyl-4-phosphate  (chloroplast)

41. O-succinyl-L-homoserine succinate-lyase (adding cysteine) (R03260), EC 2.5.1.48
   Cysteine + O-Succinyl-L-homoserine + 0.448082 prot_standard => Succinate + Cystathionine  (chloroplast)
   Note: Imported from aragem model, gpr from Uniprot

42. O3-acetyl-L-serine:hydrogen-sulfide 2-amino-2-carboxyethyltransferase; (R00897), EC 2.5.1.47
   O-Acetyl-L-serine + Hydrosulfide + 0.0413889 prot_G00501 => Acetate + Cysteine  (chloroplast)
   Genes: ATAre_2_2G42570

43. L-serine hydro-lyase (R00590), EC 4.3.1.17
   Serine + 0.448082 prot_standard => H2O, water + Dehydroalanine  (chloroplast)
   Note: Evidence and GPR from Uniprot or BRENDA

44. 3-mercaptopyruvate:sulfide sulfurtransferase (R03105), EC 2.8.1.2
   Thioredoxin + Mercaptopyruvate + 0.448082 prot_standard => Pyruvate + 2 H+, proton + Thioredoxin disulfide + Hydrosulfide  (chloroplast)
   Note: Evidence and GPR from Uniprot or BRENDA

45. ATP:L-aspartate 4-phosphotransferase (R00480_EXP_2), EC 2.7.2.4
   Adenosine 5-triphosphate + Aspartate + 42.631 prot_G00867 => Adenosine 5-diphosphate + Aspartyl-4-phosphate  (chloroplast)
   Genes: ATAre_2_3G11100

46. ATP:L-aspartate 4-phosphotransferase (R00480_EXP_3), EC 2.7.2.4
   Adenosine 5-triphosphate + Aspartate + 69.8065 prot_G01194 => Adenosine 5-diphosphate + Aspartyl-4-phosphate  (chloroplast)
   Genes: ATAre_2_4G27040

47. ATP:L-aspartate 4-phosphotransferase (R00480_EXP_4), EC 2.7.2.4
   Adenosine 5-triphosphate + Aspartate + 43.3825 prot_G01455 => Adenosine 5-diphosphate + Aspartyl-4-phosphate  (chloroplast)
   Genes: ATAre_2_5G21070

48. O-acetyl-L-serine:thiosulfate 2-amino-2-carboxyethyltransferase (R03132), EC 2.5.1.144
   Thiosulfate + O-Acetyl-L-serine + 1.8657 prot_O22682 => Acetate + H+, proton + S-Sulfo-L-cysteine  (chloroplast)
   Genes: At3g03630
   Note: Imported from aragem model, gpr from Uniprot